RNA degradation - Candidatus Karelsulcia muelleri PSPU
KEGG pathway smup03018
Organism: Candidatus Karelsulcia muelleri PSPU (Prokaryotes > Bacteria > Bacteroidota > Karelsulcia)
Projected from a reference pathway through KEGG orthologs, so not all of it need apply to this organism.
Class: Genetic Information Processing > Folding, sorting and degradation

The correct processing, quality control and turnover of cellular RNA molecules are critical to many aspects in the expression of genetic information. In eukaryotes, two major pathways of mRNA decay exist and both pathways are initiated by poly(A) shortening of the mRNA. In the 5' to 3' pathway, this is followed by decapping which then permits the 5' to 3' exonucleolytic degradation of transcripts. In the 3' to 5' pathway, the exosome, a large multisubunit complex, plays a key role. The exosome exists in archaeal cells, too. In bacteria, endoribonuclease E, a key enzyme involved in RNA decay and processing, organizes a protein complex called degradosome. RNase E or R interacts with the phosphate-dependent exoribonuclease polynucleotide phosphorylase, DEAD-box helicases, and additional factors in the RNA-degrading complex.

Genes:
- pnp (SMPSPU_233): polynucleotide phosphorylase/polyadenylase [K00962; EC 2.7.7.8]
- rho (SMPSPU_011): transcription termination factor Rho [K03628]
- SMPSPU_119: phosphodiesterase [K18682; EC 3.1.-.-]
- pfkA (SMPSPU_277): 6-phosphofructokinase [K00850; EC 2.7.1.11]
- dnaK (SMPSPU_107): molecular chaperone DnaK [K04043]
- groEL (SMPSPU_207): 60 kDa chaperonin GroEL [K04077; EC 5.6.1.7]
